AGORA2 Bacillus cereus AH1271: genome-scale metabolic model of Bacillus cereus AH1271 (version 2.01)
AGORA2 reconstructs the metabolism of human-associated microbes: drafts from KBase/ModelSEED refined with the DEMETER pipeline (Heinken et al. 2023, PMID 36658342).

The model has 2011 reactions, 1873 metabolites and 1818 genes. Metabolites by compartment: cytosol 1684, extracellular space 189.

Subsystems (reactions, genes):
- Exchange/demand reaction: 208, 135
- Glycerophospholipid metabolism: 200, 88
- Transport, extracellular: 192, 242
- Fatty acid synthesis: 132, 40
- Nucleotide interconversion: 76, 77
- Cell wall biosynthesis: 75, 58
- Valine, leucine, and isoleucine metabolism: 46, 63
- Arginine and proline metabolism: 45, 79
- Xenobiotics metabolism: 44, 52
- Methionine and cysteine metabolism: 38, 78
- Glycolysis/gluconeogenesis: 35, 67
- Flavonoid, isoflavonoid, and polyphenol metabolism: 33, 22
- Folate metabolism: 30, 39
- Reactions with no subsystem: 30, 74
- Ubiquinone and other terpenoid-quinone biosynthesis: 26, 16
- Citric acid cycle: 25, 30
- Starch and sucrose metabolism: 24, 24
- Pyrimidine catabolism: 23, 33
- Pyrimidine synthesis: 23, 25
- Pyruvate metabolism: 22, 48
- Glycine, serine, alanine, and threonine metabolism: 22, 39
- Pentose phosphate pathway: 22, 33
- Fatty acid oxidation: 21, 27
- Biotin metabolism: 20, 14
- Histidine metabolism: 20, 35
- Peptide metabolism: 19, 10
- Miscellaneous: 19, 54
- Tryptophan metabolism: 18, 39
- Fructose and mannose metabolism: 18, 44
- NAD metabolism: 18, 32
- Terpenoid backbone biosynthesis: 18, 21
- Thiamine metabolism: 17, 26
- Phenylalanine metabolism: 17, 40
- Glutamate metabolism: 16, 29
- Alanine and aspartate metabolism: 16, 38
- Propanoate metabolism: 15, 41
- Pentose and glucuronate interconversions: 15, 32
- Lysine metabolism: 14, 30
- Purine catabolism: 14, 31
- Aminosugar metabolism: 14, 32
- Glyoxylate and dicarboxylate metabolism: 13, 23
- Butanoate metabolism: 13, 23
- Vitamin B2 metabolism: 13, 17
- CoA synthesis: 12, 15
- Vitamin B12 metabolism: 12, 10
- Sulfur metabolism: 12, 28
- Tyrosine metabolism: 11, 49
- Purine synthesis: 11, 13
- Vitamin B6 metabolism: 10, 13
- Urea cycle: 10, 17
- Heme synthesis: 10, 16
- Beta-alanine metabolism: 9, 26
- Drug metabolism: 9, 10
- Glutathione metabolism: 8, 16
- Galactose metabolism: 8, 20
- Aminobenzoate degradation: 7, 16
- Nucleotide sugar metabolism: 7, 12
- Ascorbate and aldarate metabolism: 6, 8
- Sphingolipid metabolism: 6, 7
- Nitrogen metabolism: 6, 5
- Plant polysaccharide degradation: 5, 4
- N-glycan degradation: 5, 4
- Tetrahydrobiopterin metabolism: 5, 8
- Cholesterol metabolism: 5, 8
- O-glycan degradation: 5, 3
- Inositol phosphate metabolism: 5, 4
- Unassigned: 5, 10
- Caffeine metabolism: 4, 1
- Zeatin biosynthesis: 4, 4
- Nucleotide salvage pathway: 4, 7
- Phenylpropanoid biosynthesis: 4, 2
- Squalene and cholesterol synthesis: 4, 6
- Methane metabolism: 4, 4
- Vitamin A metabolism: 4, 11
- Selenoamino acid metabolism: 4, 21
- Isoquinoline alkaloid biosynthesis: 4, 4
- Benzoate degradation: 3, 3
- Fluorobenzoate degradation: 3, 1
- Biosynthesis of 12-, 14- and 16-membered macrolides: 3, 2
- Steroid metabolism: 3, 4
- Bile acid metabolism: 3, 31
- Geraniol degradation: 3, 8
- Lipopolysaccharide biosynthesis: 3, 5
- Fatty acid biosynthesis: 3, 2
- ROS detoxification: 3, 17
- D-Arginine and D-ornithine metabolism: 2, 2
- Toluene degradation: 2, 3
- Carbon fixation pathways in prokaryotes: 2, 9
- Tropane, piperidine and pyridine alkaloid biosynthesis: 2, 2
- Atrazine degradation: 2, 4
- Oxidative phosphorylation: 2, 6
- tRNA Charging: 2, 3
- Biosynthesis of siderophore group nonribosomal peptides: 2, 17
- Taurine and hypotaurine metabolism: 2, 5
- Histone phosphorylation: 2, 6
- Limonene and pinene degradation: 2, 4
- Naphthalene degradation: 2, 4
- Bile acid synthesis: 2, 10
- Others: 2, 4
- Glycine, serine and threonine metabolism: 1, 1
- Phosphonate and phosphinate metabolism: 1, 1
- Indole alkaloid biosynthesis: 1, 2
- C5-branched dibasic acid metabolism: 1, 1
- Nicotine degradation: 1, 1
- Glycosphingolipid metabolism: 1, 1
- Arachidonic acid metabolism: 1, 1
- Primary amine metabolism: 1, 4
- Cyanoamino acid metabolism: 1, 4
- Aminophosphonate metabolism: 1, 2
- Lipoate metabolism: 1, 1
- Carbon fixation in photosynthetic organisms: 1, 1